# Biosynthesis of cofactors - Fundidesulfovibrio sp. YSD1
KEGG pathway fun01240
Organism: Fundidesulfovibrio sp. YSD1
The steps and any description are KEGG's general ones. This genome's genes are matched to them by orthology.
Only part of this genome's gene assignments is listed here.
Class: Pathway map

Reactions
Cobalt-sirohydrochlorin => Cobalt-factor III. Cobalt-sirohydrochlorin + S-Adenosyl-L-methionine <=> Cobalt-factor III + S-Adenosyl-L-homocysteine (R05808, EC 2.1.1.151). Catalysed by precorrin-2/cobalt-factor-2 C20-methyltransferase: cobI (YSD1_19970).
Cobalt-precorrin 5B => Cobalt-precorrin 6. Cobalt-precorrin 5B + S-Adenosyl-L-methionine <=> Cobalt-precorrin 6 + S-Adenosyl-L-homocysteine (R07773, EC 2.1.1.195). Catalysed by cobalt-precorrin-5B (C1)-methyltransferase: cbiD (YSD1_18470).
Precorrin 2 => Precorrin 3A. S-Adenosyl-L-methionine + Precorrin 2 <=> S-Adenosyl-L-homocysteine + Precorrin 3A + H+ (R03948, EC 2.1.1.130). Catalysed by precorrin-2/cobalt-factor-2 C20-methyltransferase: cobI.
L-Glutamyl-tRNA(Glu) => (S)-4-Amino-5-oxopentanoate. L-Glutamyl-tRNA(Glu) + NADPH + H+ <=> (S)-4-Amino-5-oxopentanoate + tRNA(Glu) + NADP+ (R04109, EC 1.2.1.70). Catalysed by glutamyl-tRNA reductase: hemA (YSD1_04910).
Orotate + 5-Phospho-alpha-D-ribose 1-diphosphate => Orotidine 5'-phosphate. Orotidine 5'-phosphate + Diphosphate <=> Orotate + 5-Phospho-alpha-D-ribose 1-diphosphate (R01870, EC 2.4.2.10). Catalysed by orotate phosphoribosyltransferase: pyrE (YSD1_18820).
12,18-Didecarboxysiroheme <=> Fe-coproporphyrin III (R12001). Catalysed by Fe-coproporphyrin III synthase: ahbC (YSD1_20070).
L-Methionine => S-Adenosyl-L-methionine. Orthophosphate + Diphosphate + S-Adenosyl-L-methionine <=> ATP + L-Methionine + H2O (R00177, EC 2.5.1.6). Catalysed by S-adenosylmethionine synthetase: metK (YSD1_17720).
